Cysteine and methionine metabolism in Gardnerella vaginalis
Subsystem of 2702.337 (emmamglass/Gardnerella_Pangenome), a genome-scale metabolic model of Gardnerella vaginalis. It holds 15 reactions and 17 genes.
The model file names no subsystems; reactions are grouped by the subsystem or pathway that their identifiers have in BiGG, VMH, KEGG or MetaCyc, so a group may be only a fragment of its pathway.
Gene identifiers with a prefix, such as gvh:HMPREF9231_1100, appear to be sequence matches in KEGG and can belong to other species.

- L-Serine <-> Dehydroalanine + H2O in the cytosol. L-Serine hydro-lyase (deaminating) (EC 4.3.1.17), encoded by gvh:HMPREF9231_1100.
- 3-Mercaptolactate + NAD <-> Mercaptopyruvate + NADH + H+ in the cytosol. 3-Mercaptolactate:NAD+ oxidoreductase (EC 1.1.1.27), encoded by gva:HMPREF0424_0663 or gvg:HMPREF0421_20527.
- L-Glutamate + Mercaptopyruvate <-> L-Cysteine + 2-Oxoglutarate in the cytosol. CGT (EC 2.6.1.1, 2.6.1.3), encoded by gvg:HMPREF0421_20325.
- L-Cysteate + 2-Oxoglutarate <-> 3-Sulfopyruvate + L-Glutamate in the cytosol. L-Cysteate:2-oxoglutarate aminotransferase (EC 2.6.1.1), encoded by gvg:HMPREF0421_20325.
- 3-Sulfinoalanine + 2-Oxoglutarate <-> 3-Sulfinopyruvate + L-Glutamate in the cytosol. 3-Sulfino-L-Alanine:2-Oxoglutarate Aminotransferase (EC 2.6.1.1), encoded by gvg:HMPREF0421_20325.
- 5-Methylthioadenosine + H2O <-> 5-Methylthio-D-ribose + Adenine in the cytosol. 5'-methylthioadenosine nucleosidase (EC 3.2.2.16, 3.2.2.9), encoded by gvh:HMPREF9231_1204 or gvg:HMPREF0421_20379.
- H2O + S-Adenosyl-homocysteine <-> S-Ribosylhomocysteine + Adenine in the cytosol. S-Adenosyl-L-homocysteine homocysteinylribohydrolase (EC 3.2.2.9), encoded by gvh:HMPREF9231_1204 or gvg:HMPREF0421_20379.
- S-Ribosylhomocysteine -> N-(3-Oxododecanoyl)homoserine lactone + Homocysteine in the cytosol. S-(5-deoxy-D-ribos-5-yl)-L-homocysteine homocysteine-lyase[(4S)-4,5-dihydroxypentan-2,3-dione-forming] (EC 4.4.1.21), encoded by gvg:HMPREF0421_20913.
- H2O + S-Adenosyl-homocysteine <-> Homocysteine + Adenosine in the cytosol. ADENOSYLHOMOCYSTEINASE-RXN (EC 3.3.1.1), encoded by gvh:HMPREF9231_1173.
- Homocysteine + 5-Methyltetrahydrofolate <-> L-Methionine + Tetrahydrofolate in the cytosol. 5-Methyltetrahydrofolate:L-homocysteine S-methyltransferase (EC 2.1.1.13), encoded by daa:AKL17_2636.
- L-Methionine + H2O + ATP -> Phosphate + PPi + S-Adenosyl-L-methionine + H+ in the cytosol. Methionine Adenosyltransferase (EC 2.5.1.6), encoded by gvh:HMPREF9231_0802.
- DNA cytosine + S-Adenosyl-L-methionine <-> DNA 5-methylcytosine + S-Adenosyl-homocysteine + H+ in the cytosol. DNA (cytosine-5-)-methyltransferase (EC 2.1.1.37), encoded by plh:VT85_23895 or gva:HMPREF0424_0082.
- Homocysteine + 5-Methyltetrahydropteroyltri-L-glutamate -> L-Methionine + Tetrahydropteroyltri-L-glutamate in the cytosol. 5-Methyltetrahydropteroyltriglutamate---Homocysteine S-Methyltransferase (EC 2.1.1.14), encoded by gvh:HMPREF9231_0819.
- Acetyl-CoA + L-Serine <-> O-Acetyl-L-serine + CoA in the cytosol. Serine Acetyltransferase (EC 2.3.1.30), encoded by mpl:Mpal_1220 or gvh:HMPREF9231_0552.
- H2S + O-Acetyl-L-serine -> Acetate + L-Cysteine in the cytosol. Cysteine Synthase (EC 2.5.1.47, 2.5.1.65), encoded by gvg:HMPREF0421_21031 or pfla:Pflav_073950.

Genes: gvg:HMPREF0421_20913, gvh:HMPREF9231_1100, gva:HMPREF0424_0663, gvg:HMPREF0421_20527, gvg:HMPREF0421_20325, gvh:HMPREF9231_1204, gvg:HMPREF0421_20379, gvh:HMPREF9231_0802, plh:VT85_23895, gva:HMPREF0424_0082, mpl:Mpal_1220, gvh:HMPREF9231_0552, gvh:HMPREF9231_1173, daa:AKL17_2636, gvg:HMPREF0421_21031, pfla:Pflav_073950, gvh:HMPREF9231_0819